AGORA2 Lactobacillus paracasei T71499: Nucleotide interconversion
Organism: Lactobacillus paracasei T71499
66 reactions and 55 genes.
Reactions are grouped by the subsystem they have in other AGORA2 strains.

1. 2,3-Cyclic UMP 3-nucleotidohydrolase (23PDE2), EC 3.1.4.16
   2,3-cyclic UMP(1-) + H2O -> 3-UMP(2-) + H+  (cytoplasm)
   Genes: LCAT71499_RS07385 or WP_003565320.1
   MetaNetX MNXR34

2. 2,3-Cyclic CMP 3-nucleotidohydrolase (23PDE4), EC 3.1.4.16
   2,3-Cyclic CMP + H2O -> 3-cmp + H+  (cytoplasm)
   Genes: LCAT71499_RS07385 or WP_003565320.1
   MetaNetX MNXR35

3. 2,3-Cyclic AMP 3-nucleotidohydrolase (23PDE7), EC 3.1.4.16
   2,3-Cyclic AMP + H2O -> 3-AMP(2-) + H+  (cytoplasm)
   Genes: WP_003565320.1 or LCAT71499_RS07385
   MetaNetX MNXR36

4. 2,3-Cyclic GMP 3-nucleotidohydrolase (23PDE9), EC 3.1.4.16
   2,3-Cyclic GMP + H2O -> 3-GMP + H+  (cytoplasm)
   Genes: LCAT71499_RS07385 or WP_003565320.1
   MetaNetX MNXR37

5. Adenylate Kinase (ADK1), EC 2.7.4.3
   AMP + ATP <-> 2 ADP  (cytoplasm)
   Genes: 1051658.3.2522_17.peg
   Rhea 12976; KEGG R00127; MetaNetX MNXR95450

6. adenylate kinase (Inorganic triphosphate) (ADK2), EC 2.7.4.3
   AMP + triphosphate(5-) <-> ADP + Diphosphate  (cytoplasm)
   Genes: LCAT71499_RS02220 or WP_003567523.1
   MetaNetX MNXR480

7. Adentylate Kinase (GTP) (ADK3), EC 2.7.4.10, 2.7.4.4
   AMP + GTP <-> ADP + GDP  (cytoplasm)
   Genes: 1051658.3.2522_17.peg
   MetaNetX MNXR95452

8. Adenylate Cyclase (ADNCYC), EC 4.6.1.1
   ATP -> 3,5-cyclic AMP(1-) + Diphosphate  (cytoplasm)
   Genes: LCAT71499_RS09470 or WP_003564144.1 or LCAT71499_RS09470 or WP_003564144.1
   Rhea 15392; KEGG R00089; MetaNetX MNXR95444

9. Adenosine Kinase (ADNK1), EC 2.7.1.20, 2.7.1.74
   Adenosine + ATP -> ADP + AMP + H+  (cytoplasm)
   Genes: WP_003579584.1 or LCAT71499_RS05500
   Rhea 20827; KEGG R00185; MetaNetX MNXR95456

10. ADPribose Diphosphatase (ADPRDP), EC 3.6.1.13
   ADPribose + H2O -> AMP + 2 H+ + alpha-D-Ribose 5-phosphate  (cytoplasm)
   Genes: WP_003590593.1 or LCAT71499_RS02440 or LCAT71499_RS07675 or WP_003571499.1 or WP_003591452.1 or WP_003579161.1 or WP_003572982.1 or LCAT71499_RS06805 or WP_003591823.1
   MetaNetX MNXR95480

11. 3, 5-Bisphosphate Nucleotidase (BPNT), EC 3.1.3.7, 3.1.3.97
   H2O + adenosine 3,5-bismonophosphate(4-) -> AMP + phosphate  (cytoplasm)
   Rhea 10043; KEGG R00188; MetaNetX MNXR96321

12. ATPcytidine 5-Phosphotransferase (CYTDK1), EC 2.7.1.213, 2.7.1.48
   ATP + Cytidine -> ADP + CMP + H+  (cytoplasm)
   Genes: LCAT71499_RS05685 or WP_003575382.1
   Rhea 24677; KEGG R00513; MetaNetX MNXR97041

13. cytidine kinase (GTP) (CYTDK2), EC 2.7.1.213, 2.7.1.48
   Cytidine + GTP -> CMP + GDP + H+  (cytoplasm)
   Genes: LCAT71499_RS05685 or WP_003575382.1
   Rhea 28165; KEGG R00517; MetaNetX MNXR97042

14. Cytidylate Kinase (CMP) (CYTK1), EC 2.7.4.14, 2.7.4.25
   ATP + CMP <-> ADP + CDP  (cytoplasm)
   Genes: WP_003565355.1 or LCAT71499_RS07295
   Rhea 11603; KEGG R00512; MetaNetX MNXR97047

15. adenylate kinase (CTP) (ADK5)
   AMP + CTP <-> ADP + CDP  (cytoplasm)
   Genes: 1051658.3.2522_17.peg

16. Nucleoside-Diphosphate Kinase (ATP:CDP) (NDPK3), EC 2.7.4.6
   ATP + CDP <-> ADP + CTP  (cytoplasm)
   Genes: LCAT71499_RS10165 or WP_003569272.1
   Rhea 25240; KEGG R00570; MetaNetX MNXR101936

17. ribonucleoside-triphosphate reductase (CTP) (RNTR3), EC 1.17.4.2
   CTP + Reduced thioredoxin -> dCTP + H2O + Oxidized thioredoxin  (cytoplasm)
   Genes: LCAT71499_RS12315
   KEGG R02022; MetaNetX MNXR104076

18. adenylate kinase (dCTP) (ADK8)
   AMP + dCTP <-> ADP + dCDP  (cytoplasm)
   Genes: 1051658.3.2522_17.peg

19. Cytidylate Kinase (dCMP) (CYTK2), EC 2.7.4.13, 2.7.4.14, 2.7.4.25
   ATP + dCMP <-> ADP + dCDP  (cytoplasm)
   Genes: LCAT71499_RS07295 or WP_003565355.1
   Rhea 25097; KEGG R01665; MetaNetX MNXR97053

20. Nucleoside-Diphosphate Kinase (ATP:dCDP) (NDPK7), EC 2.7.4.6
   ATP + dCDP <-> ADP + dCTP  (cytoplasm)
   Genes: LCAT71499_RS10165 or WP_003569272.1
   Rhea 27681; KEGG R02326; MetaNetX MNXR101939

21. Ribonucleoside-Diphosphate Reductase (CDP) (RNDR3), EC 1.17.4.1
   CDP + Reduced thioredoxin -> dCDP + H2O + Oxidized thioredoxin  (cytoplasm)
   Genes: LCAT71499_RS06650 and LCAT71499_RS10120 and LCAT71499_RS06655
   KEGG R02024; MetaNetX MNXR104064

22. Deoxyadenosine Deaminase (DADA), EC 3.5.4.4
   2-deoxyadenosine + H2O + H+ -> Deoxyinosine + Ammonium  (cytoplasm)
   Genes: WP_003591528.1 or LCAT71499_RS03565
   Rhea 28193; KEGG R02556; MetaNetX MNXR97076

23. Deoxyadenosine Kinase (DADNK), EC 2.7.1.145, 2.7.1.74, 2.7.1.76
   ATP + 2-deoxyadenosine -> ADP + dAMP(2-) + H+  (cytoplasm)
   Genes: LCAT71499_RS08055 and LCAT71499_RS08055
   Rhea 23455; KEGG R02089; MetaNetX MNXR97079

24. ATP:AMP Phosphotransferase Ec:2.7.4.11 (r0345)
   ATP + dAMP(2-) <-> ADP + dADP  (cytoplasm)
   Genes: LCAT71499_RS02220 or WP_003567523.1
   MetaNetX MNXR68634

25. adenylate kinase (dATP) (ADK7)
   AMP + dATP <-> ADP + dADP  (cytoplasm)
   Genes: 1051658.3.2522_17.peg

26. guanylate kinase (GMPdATP) (GK2), EC 2.7.4.8
   dATP + GMP <-> dADP + GDP  (cytoplasm)
   Genes: WP_003564691.1 or LCAT71499_RS05900 or WP_003591313.1 or LCAT71499_RS04315
   MetaNetX MNXR69139

27. Nucleoside-Diphosphate Kinase (ATP:dADP) (NDPK8), EC 2.7.4.6
   ATP + dADP <-> ADP + dATP  (cytoplasm)
   Genes: LCAT71499_RS10165 or WP_003569272.1
   Rhea 27677; KEGG R01137; MetaNetX MNXR101940

28. Deoxyuridine Kinase (ATP:Deoxyuridine) (DURIK1), EC 2.7.1.145, 2.7.1.21
   ATP + Deoxyuridine -> ADP + dUMP + H+  (cytoplasm)
   Genes: LCAT71499_RS08295 or WP_003590443.1
   Rhea 28209; KEGG R02099; MetaNetX MNXR97817

29. Thymidylate Synthase (TMDS), EC 2.1.1.45
   dUMP + 5,10-Methylenetetrahydrofolate -> 7,8-Dihydrofolate + dTMP  (cytoplasm)
   Genes: 1051658.3.1414_20.peg
   KEGG R02101; MetaNetX MNXR104889

30. DTMP Kinase (DTMPK), EC 2.7.4.12, 2.7.4.13, 2.7.4.9
   ATP + dTMP -> ADP + dTDP  (cytoplasm)
   Genes: LCAT71499_RS03310 or WP_003591562.1
   Rhea 13520; KEGG R02094; MetaNetX MNXR97804

31. adenylate kinase (dTTP) (ADK10)
   AMP + dTTP <-> ADP + dTDP  (cytoplasm)
   Genes: 1051658.3.2522_17.peg

32. Nucleoside-Diphosphate Kinase (ATP:dTDP) (NDPK4), EC 2.7.4.6
   ATP + dTDP <-> ADP + dTTP  (cytoplasm)
   Genes: LCAT71499_RS10165 or WP_003569272.1
   Rhea 27685; KEGG R02093; MetaNetX MNXR101937

33. ATP:dUMP Phosphotransferase (URIDK3), EC 3.2.1.18
   ATP + dUMP <-> ADP + dUDP  (cytoplasm)
   Genes: WP_003591313.1 or WP_003564691.1 or LCAT71499_RS05900 or LCAT71499_RS04315 or WP_003591562.1
   MetaNetX MNXR70065

34. adenylate kinase (dUTP) (ADK11)
   AMP + dUTP <-> ADP + dUDP  (cytoplasm)
   Genes: 1051658.3.2522_17.peg

35. Nucleoside-Diphosphate Kinase (ATP:dUDP) (NDPK6), EC 2.7.4.6
   ATP + dUDP <-> ADP + dUTP  (cytoplasm)
   Genes: LCAT71499_RS10165 or WP_003569272.1
   Rhea 28585; KEGG R02331; MetaNetX MNXR101938

36. Deoxyuridine Phosphorylase (DURIPP), EC 2.4.2.1, 2.4.2.2, 2.4.2.3, 2.4.2.4
   Deoxyuridine + phosphate <-> 2-Deoxy-D-ribose 1-phosphate + uracil  (cytoplasm)
   Genes: LCAT71499_RS12985 or WP_016382505.1 or LCAT71499_RS03570 or WP_003589656.1
   Rhea 22827; KEGG R02484; MetaNetX MNXR97818

37. Inosine hydrolase (INSH), EC 3.2.2.8
   H2O + Inosine -> Hypoxanthine + D-ribose  (cytoplasm)
   Genes: WP_003591050.1
   MetaNetX MNXR69281

38. Nucleoside-Diphosphate Kinase (ATP:GDP) (NDPK1), EC 2.7.4.6
   ATP + GDP <-> ADP + GTP  (cytoplasm)
   Genes: LCAT71499_RS10165 or WP_003569272.1
   Rhea 27689; KEGG R00330; MetaNetX MNXR96119

39. Nucleoside-Diphosphate Kinase (ATP:DIDP) (NDPK10), EC 2.7.4.6
   ATP + dIDP <-> ADP + dITP(4-)  (cytoplasm)
   Genes: WP_003569272.1
   Rhea 30942; KEGG R03530; MetaNetX MNXR101934

40. Nucleoside-Diphosphate Kinase (ATP:UDP) (NDPK2), EC 2.7.4.6
   ATP + UDP <-> ADP + UTP  (cytoplasm)
   Genes: 1051658.3.808_16.peg
   Rhea 25101; KEGG R00156; MetaNetX MNXR101935

41. CTP Synthase (NH3) (CTPS1), EC 6.3.4.2
   ATP + Ammonium + UTP -> ADP + CTP + 2 H+ + phosphate  (cytoplasm)
   Genes: LCAT71499_RS01790 or LCAT71499_RS00640 or WP_003568202.1
   Rhea 16600; KEGG R00571; MetaNetX MNXR96944

42. UTPcytidine 5-phosphotransferase (CYTDK4), EC 2.7.1.48
   Cytidine + UTP -> CMP + H+ + UDP  (cytoplasm)
   Genes: LCAT71499_RS05685 or WP_003575382.1
   MetaNetX MNXR73672

43. ribonucleoside-triphosphate reductase (UTP) (RNTR4), EC 1.17.4.2
   Reduced thioredoxin + UTP -> dUTP + H2O + Oxidized thioredoxin  (cytoplasm)
   Genes: LCAT71499_RS12315
   KEGG R02023; MetaNetX MNXR104079

44. Uridine triphosphate:AMP phosphotransferase (UTPATPT), EC 2.7.4.10
   AMP + UTP <-> ADP + UDP  (cytoplasm)
   Genes: 1051658.3.2522_17.peg
   MetaNetX MNXR73615

45. ATP:nucleoside-phosphate phosphotransferase (NPPH)
   ATP + Nucleoside phosphate <-> ADP + Nucleoside diphosphate  (cytoplasm)
   Genes: LCAT71499_RS04315 or LCAT71499_RS05900 or WP_003564691.1 or WP_003591313.1

46. Purine-Nucleoside Phosphorylase (Adenosine) (PUNP1), EC 2.4.2.1
   Adenosine + phosphate <-> Adenine + alpha-D-Ribose 1-phosphate  (cytoplasm)
   Genes: LCAT71499_RS12985 or WP_003589656.1
   Rhea 27645; KEGG R01561; MetaNetX MNXR103343

47. Purine-Nucleoside Phosphorylase (Xanthosine) (PUNP7), EC 2.4.2.-, 2.4.2.1
   phosphate + xanthosine <-> alpha-D-Ribose 1-phosphate + Xanthine  (cytoplasm)
   Genes: LCAT71499_RS12985 or WP_003589656.1
   Rhea 27641; KEGG R02297; MetaNetX MNXR103349

48. Ribonucleoside-Diphosphate Reductase (ADP) (RNDR1), EC 1.17.4.1
   ADP + Reduced thioredoxin -> dADP + H2O + Oxidized thioredoxin  (cytoplasm)
   Genes: LCAT71499_RS06650 and LCAT71499_RS10120 and LCAT71499_RS06655
   KEGG R02017; MetaNetX MNXR104060

49. Ribonucleoside-Diphosphate Reductase (GDP) (RNDR2), EC 1.17.4.1
   GDP + Reduced thioredoxin -> dGDP + H2O + Oxidized thioredoxin  (cytoplasm)
   Genes: LCAT71499_RS06650 and LCAT71499_RS06655 and LCAT71499_RS10120
   KEGG R02019; MetaNetX MNXR104062

50. adenylate kinase (dGTP) (ADK9)
   AMP + dGTP <-> ADP + dGDP  (cytoplasm)
   Genes: 1051658.3.2522_17.peg

51. Deoxyguanylate Kinase (dGMP:ATP) (DGK1), EC 2.7.4.12, 2.7.4.13, 2.7.4.8
   ATP + dGMP <-> ADP + dGDP  (cytoplasm)
   Genes: LCAT71499_RS04315 or LCAT71499_RS05900 or WP_003564691.1 or WP_003591313.1 or WP_003591313.1 or WP_003564691.1 or LCAT71499_RS05900 or LCAT71499_RS04315
   Rhea 12700; KEGG R02090; MetaNetX MNXR97320

52. Nucleoside-Diphosphate Kinase (ATP:dGDP) (NDPK5), EC 2.7.4.6
   ATP + dGDP <-> ADP + dGTP  (cytoplasm)
   Genes: LCAT71499_RS10165 or WP_003569272.1
   Rhea 27693; KEGG R01857; MetaNetX MNXR96118

53. Ribonucleoside-Diphosphate Reductase (UDP) (RNDR4), EC 1.17.4.1
   Reduced thioredoxin + UDP -> dUDP + H2O + Oxidized thioredoxin  (cytoplasm)
   Genes: LCAT71499_RS06650 and LCAT71499_RS10120 and LCAT71499_RS06655
   KEGG R02018; MetaNetX MNXR104066

54. ribonucleoside-triphosphate reductase (ATP) (RNTR1), EC 1.17.4.2
   ATP + Reduced thioredoxin -> dATP + H2O + Oxidized thioredoxin  (cytoplasm)
   Genes: LCAT71499_RS12315
   KEGG R02014; MetaNetX MNXR104070

55. ribonucleoside-triphosphate reductase (GTP) (RNTR2), EC 1.17.4.2
   GTP + Reduced thioredoxin -> dGTP + H2O + Oxidized thioredoxin  (cytoplasm)
   Genes: LCAT71499_RS12315
   KEGG R02020; MetaNetX MNXR104073

56. Thymidine Kinase (ATP:Thymidine) (TMDK1), EC 2.7.1.145, 2.7.1.21
   ATP + Thymidine -> ADP + dTMP + H+  (cytoplasm)
   Genes: WP_003590443.1 or LCAT71499_RS08295
   KEGG R01567; MetaNetX MNXR104885

57. UMP Kinase (UMPK), EC 2.7.4.14, 2.7.4.22, 2.7.4.4
   ATP + UMP <-> ADP + UDP  (cytoplasm)
   Genes: LCAT71499_RS02220 or WP_003567523.1 or WP_003564691.1 or LCAT71499_RS05900 or WP_003591313.1 or LCAT71499_RS04315
   KEGG R00158; MetaNetX MNXR105118

58. ATP:Deoxyguanosine 5-Phosphotransferase (r0456), EC 2.7.1.113
   ATP + Deoxyguanosine -> ADP + dGMP + H+  (cytoplasm)
   Genes: (LCAT71499_RS08055 and LCAT71499_RS08055) or LCAT71499_RS08055
   MetaNetX MNXR1527

59. Guanosine Aminohydrolase (r1384), EC 3.5.4.15
   Guanosine + H2O + H+ <-> Ammonium + xanthosine  (cytoplasm)
   Genes: LCAT71499_RS06850 or WP_003565465.1
   KEGG R02145; MetaNetX MNXR105466

60. Adenylosuccinate Synthase (ADSS), EC 6.3.4.4
   L-aspartate + GTP + IMP -> N6-(1,2-Dicarboxyethyl)-AMP + GDP + 2 H+ + phosphate  (cytoplasm)
   Genes: 1051658.3.130.peg
   Rhea 15756; KEGG R01135; MetaNetX MNXR95495

61. ITPcytidine 5-phosphotransferase (CYTDK3), EC 2.7.4.14
   Cytidine + ITP(3-) -> CMP + H+ + IDP(3-)  (cytoplasm)
   Genes: LCAT71499_RS07295 or WP_003565355.1
   MetaNetX MNXR73711

62. Nucleoside-Diphosphate Kinase (ATP:IDP) (NDPK9), EC 2.7.4.6
   ATP + IDP(3-) <-> ADP + ITP(3-)  (cytoplasm)
   Genes: LCAT71499_RS10165 or WP_003569272.1
   Rhea 30350; KEGG R00722; MetaNetX MNXR101941

63. Guanylate Kinase (GMP:ATP) (GK1), EC 2.7.4.8
   ATP + GMP <-> ADP + GDP  (cytoplasm)
   Genes: LCAT71499_RS05900 or WP_003564691.1 or WP_003591313.1 or LCAT71499_RS04315 or LCAT71499_RS04315 or WP_003591313.1 or LCAT71499_RS05900 or WP_003564691.1
   Rhea 20783; KEGG R00332; MetaNetX MNXR100144

64. GMP Reductase (GMPR), EC 1.7.1.7
   GMP + 2 H+ + NADPH -> IMP + NADP+ + Ammonium  (cytoplasm)
   Genes: 1051658.3.938.peg
   Rhea 17188; KEGG R01134; MetaNetX MNXR100382

65. IMP Dehydrogenase (IMPD), EC 1.1.1.205
   H2O + IMP + NAD+ -> H+ + NADH + Xanthosine 5-phosphate  (cytoplasm)
   Genes: 1051658.3.2008_19.peg
   Rhea 11711; KEGG R01130; MetaNetX MNXR100830

66. GMP Synthase (GMPS2), EC 6.3.5.2
   ATP + L-glutamine + H2O + Xanthosine 5-phosphate -> AMP + L-glutamate + GMP + 2 H+ + Diphosphate  (cytoplasm)
   Genes: 1051658.3.409_17.peg
   Rhea 11683; KEGG R01231; MetaNetX MNXR100384

Genes: LCAT71499_RS07385, WP_003565320.1, 1051658.3.2522_17.peg, LCAT71499_RS02220, WP_003567523.1, LCAT71499_RS09470, WP_003564144.1, WP_003579584.1, LCAT71499_RS05500, WP_003590593.1, LCAT71499_RS02440, LCAT71499_RS07675, WP_003571499.1, WP_003591452.1, WP_003579161.1, WP_003572982.1, LCAT71499_RS06805, WP_003591823.1, 1051658.3.130.peg, LCAT71499_RS01790, LCAT71499_RS00640, WP_003568202.1, LCAT71499_RS05685, WP_003575382.1, LCAT71499_RS07295, WP_003565355.1, WP_003591528.1, LCAT71499_RS03565, LCAT71499_RS08055, LCAT71499_RS04315, LCAT71499_RS05900, WP_003564691.1, WP_003591313.1, LCAT71499_RS03310, WP_003591562.1, LCAT71499_RS08295, WP_003590443.1, LCAT71499_RS12985, WP_016382505.1, LCAT71499_RS03570, WP_003589656.1, 1051658.3.938.peg, 1051658.3.409_17.peg, 1051658.3.2008_19.peg, WP_003591050.1, LCAT71499_RS10165, WP_003569272.1, 1051658.3.808_16.peg, LCAT71499_RS06650, LCAT71499_RS10120, LCAT71499_RS06655, LCAT71499_RS12315, 1051658.3.1414_20.peg, LCAT71499_RS06850, WP_003565465.1